Atribacterota (hariszaf/metabolic_toy_model): molybdenum cofactor biosynthesis
Organism: an organism or community that the file does not name
4 reactions and 6 genes.
The model file names no subsystems; reactions are grouped by the subsystem or pathway that their identifiers have in BiGG, VMH, KEGG or MetaCyc, so a group may be only a fragment of its pathway.

- S-Adenosyl-L-methionine + GTP + A(H2) <=> L-Methionine + H+ + 5'-Deoxyadenosine + an oxidized electron carrier + (8S)-3',8-cyclo-7,8-dihydroguanosine 5'-triphosphate in the cytosol. rxn45425_c0 (EC 4.1.99.22), encoded by ENSB:wptKxSCIUSmJK9u.
- H2O + (8S)-3',8-cyclo-7,8-dihydroguanosine 5'-triphosphate <=> PPi + 8-amino-2,12,12-trihydroxy-4,4a,5a,6,9,10,11,11a,12,12a-decahydro-[1,3,2]dioxaphosphinino[4',5':5,6]pyrano[3,2-g]pteridine 2-oxide in the cytosol. rxn45996_c0 (EC 4.6.1.17), encoded by ENSB:dkM2DJ4Th3geMFg.
- ATP + Molybdopterin <=> PPi + 5'-O-{[({[(5aR,8R,9aR)-2-amino-4-oxo-6-sulfanyl-7-sulfido-3,5,5a,8,9a,10-hexahydro-4H-pyrano[3,2-g]pteridin-8-yl]methoxy}phosphinato)oxy]phosphinato}adenosine in the cytosol. ATP:molybdopterin adenylyltransferase (EC 2.7.7.75), encoded by ENSB:dQo-J3I_qHthhl0.
- H+ + Molybdate + 5'-O-{[({[(5aR,8R,9aR)-2-amino-4-oxo-6-sulfanyl-7-sulfido-3,5,5a,8,9a,10-hexahydro-4H-pyrano[3,2-g]pteridin-8-yl]methoxy}phosphinato)oxy]phosphinato}adenosine => H2O + AMP + Mo-molybdopterin in the cytosol. adenylyl-molybdopterin:molybdate molybdate transferase (AMP-forming) (EC 2.10.1.1), encoded by ENSB:RjJOSriD57Vh--G or ENSB:o7XzAzrM_Q6jREt or ENSB:GEw5jw5YSyIlYqD.

Genes: ENSB:wptKxSCIUSmJK9u, ENSB:dkM2DJ4Th3geMFg, ENSB:RjJOSriD57Vh--G, ENSB:o7XzAzrM_Q6jREt, ENSB:GEw5jw5YSyIlYqD, ENSB:dQo-J3I_qHthhl0